Organism: Rattus norvegicus
Category: Metabolite Pathway / Metabolic

Description
A triglyceride (TG, triacylglycerol, TAG, or triacylglyceride) is an ester derived from glycerol and three fatty acids. Triglycerides are the main constituents of body fat in humans and other animals, as well as vegetable fat. They are also present in the blood to enable the bidirectional transference of adipose fat and blood glucose from the liver, and are a major component of human skin oils (Wikipedia). De novo biosynthesis of triglycerides is also known as the phosphatidic acid pathway, and it is mainly associated with the liver and adipose tissue. All membrane-localized enzymes are coloured dark green in the image. First, dihydroxyacetone phosphate (or glycerone phosphate) from glycolysis is used by the cytosolic enzyme glycerol-3-phosphate dehydrogenase [NAD(+)] to synthesize sn-glycerol 3-phosphate. Second, the mitochondrial outer membrane enzyme glycerol-3-phosphate acyltransferase esterifies an acyl-group to the sn-1 position of sn-glycerol 3-phosphate to form 1-acyl-sn-glycerol 3-phosphate (lysophosphatidic acid or LPA). The next three steps are localized to the endoplasmic reticulum membrane. The enzyme 1-acyl-sn-glycerol-3-phosphate acyltransferase converts LPA into phosphatidic acid (1,2-diacyl-sn-glycerol 3-phosphate) by esterifying an acyl-group to the sn-2 position of the glycerol backbone. Next, magnesium-dependent phosphatidate phosphatase catalyzes the conversion of phosphatidic acid into diacylglycerol. Last, the enzyme diacylglycerol O-acyltransferase synthesizes triacylglycerol from diacylglycerol and a fatty acyl-CoA.

Proteins
Glycerol-3-phosphate dehydrogenase [NAD(+)] (Gpd1l, D3ZAP9); Glycerol-3-phosphate acyltransferase 2, mitochondrial (Gpat2, D3ZI76); 1-acylglycerol-3-phosphate O-acyltransferase 1; Lipin 2; Diacylglycerol O-acyltransferase 1 (Dgat1, Q9ERM3)

Metabolites
Coenzyme A; DG(8:0/17:0/0:0); Dihydroxyacetone phosphate; Glycerol 3-phosphate; Heptadecanoyl-CoA; Hydrogen Ion; Isododecanoyl-CoA; LPA(8:0/0:0); NAD; NADH; Octanoyl-CoA; PA(8:0/17:0); Phosphate; TG(8:0/17:0/i-12:0); Water

Reactions
1. NADH + Dihydroxyacetone phosphate + Hydrogen Ion => NAD + Glycerol 3-phosphate; catalyst: Glycerol-3-phosphate dehydrogenase [NAD(+)], cytoplasmic (Gpd1l)
2. Octanoyl-CoA + Glycerol 3-phosphate => Coenzyme A + LPA(8:0/0:0); catalyst: Glycerol-3-phosphate acyltransferase 2, mitochondrial (Gpat2)
3. Transport: LPA(8:0/0:0) [Mitochondrial Outer Membrane] => LPA(8:0/0:0) [Endoplasmic Reticulum Membrane]
4. LPA(8:0/0:0) + Heptadecanoyl-CoA => Coenzyme A + PA(8:0/17:0); catalyst: 1-acylglycerol-3-phosphate O-acyltransferase 1
5. Water + PA(8:0/17:0) => Phosphate + DG(8:0/17:0/0:0); catalyst: Lipin 2
6. Isododecanoyl-CoA + DG(8:0/17:0/0:0) => Coenzyme A + TG(8:0/17:0/i-12:0); catalyst: Diacylglycerol O-acyltransferase (Dgat1)

Linked pathways
Glycolysis via Dihydroxyacetone phosphate

References
PMID 15057822, PMID 22673903

Pathway: De Novo Triacylglycerol Biosynthesis TG(8:0/17:0/i-12:0) (SMP0106449, PW107490)